A KEGG organism pathway
Organism: Candidatus Methylacidiphilum fumarolicum (Prokaryotes > Bacteria > Verrucomicrobiota > Methylacidiphilum)
Derived from the reference map by orthology, which does not show that the pathway is active here.

Reaction sequence 1
(1) Acetyl-[acyl-carrier protein] + Malonyl-[acyl-carrier protein] => Acetoacetyl-[acp]. Acetyl-[acyl-carrier protein] + Malonyl-[acyl-carrier protein] <=> Acetoacetyl-[acp] + CO2 + Acyl-carrier protein (R04355, EC 2.3.1.179). Catalysed by 3-oxoacyl-[acyl-carrier-protein] synthase II: fabF (MFUM_0692).
(2) Acetoacetyl-[acp] => (3R)-3-Hydroxybutanoyl-[acyl-carrier protein]. (3R)-3-Hydroxybutanoyl-[acyl-carrier protein] + NADP+ <=> Acetoacetyl-[acp] + NADPH + H+ (R04533, EC 1.1.1.100). Catalysed by 3-oxoacyl-[acyl-carrier protein] reductase: fabG (MFUM_0694), fabG (MFUM_1817).
(3) (3R)-3-Hydroxybutanoyl-[acyl-carrier protein] => But-2-enoyl-[acyl-carrier protein]. (3R)-3-Hydroxybutanoyl-[acyl-carrier protein] <=> But-2-enoyl-[acyl-carrier protein] + H2O (R04428, EC 4.2.1.59). Catalysed by UDP-3-O-[3-hydroxymyristoyl] N-acetylglucosamine deacetylase / 3-hydroxyacyl-[acyl-carrier-protein] dehydratase: fabZ (MFUM_0236).
(4) But-2-enoyl-[acyl-carrier protein] => Butyryl-[acp]. Butyryl-[acp] + NAD+ <=> But-2-enoyl-[acyl-carrier protein] + NADH + H+ (R04429, EC 1.3.1.9). Catalysed by enoyl-[acyl-carrier protein] reductase I: fabI (MFUM_0862). Alternatively: Butyryl-[acp] + NADP+ <=> But-2-enoyl-[acyl-carrier protein] + NADPH + H+ (R04430, EC 1.3.1.10). Catalysed by enoyl-[acyl-carrier protein] reductase I: fabI.
(5) Butyryl-[acp] + Malonyl-[acyl-carrier protein] => 3-Oxohexanoyl-[acp]. Butyryl-[acp] + Malonyl-[acyl-carrier protein] <=> 3-Oxohexanoyl-[acp] + CO2 + Acyl-carrier protein (R04952, EC 2.3.1.179). Catalysed by 3-oxoacyl-[acyl-carrier-protein] synthase II: fabF.
(6) 3-Oxohexanoyl-[acp] => (3R)-3-Hydroxyhexanoyl-[acyl-carrier protein]. (3R)-3-Hydroxyhexanoyl-[acyl-carrier protein] + NADP+ <=> 3-Oxohexanoyl-[acp] + NADPH + H+ (R04953, EC 1.1.1.100). Catalysed by 3-oxoacyl-[acyl-carrier protein] reductase: fabG.
(7) (3R)-3-Hydroxyhexanoyl-[acyl-carrier protein] => trans-Hex-2-enoyl-[acp]. (3R)-3-Hydroxyhexanoyl-[acyl-carrier protein] <=> trans-Hex-2-enoyl-[acp] + H2O (R04954, EC 4.2.1.59). Catalysed by UDP-3-O-[3-hydroxymyristoyl] N-acetylglucosamine deacetylase / 3-hydroxyacyl-[acyl-carrier-protein] dehydratase: fabZ.
(8) trans-Hex-2-enoyl-[acp] => Hexanoyl-[acp]. Hexanoyl-[acp] + NAD+ <=> trans-Hex-2-enoyl-[acp] + NADH + H+ (R04955, EC 1.3.1.9). Catalysed by enoyl-[acyl-carrier protein] reductase I: fabI. Alternatively: Hexanoyl-[acp] + NADP+ <=> trans-Hex-2-enoyl-[acp] + NADPH + H+ (R04956, EC 1.3.1.10). Catalysed by enoyl-[acyl-carrier protein] reductase I: fabI.
(9) Hexanoyl-[acp] + Malonyl-[acyl-carrier protein] => 3-Oxooctanoyl-[acp]. Hexanoyl-[acp] + Malonyl-[acyl-carrier protein] <=> 3-Oxooctanoyl-[acp] + CO2 + Acyl-carrier protein (R04957, EC 2.3.1.179). Catalysed by 3-oxoacyl-[acyl-carrier-protein] synthase II: fabF.
(10) 3-Oxooctanoyl-[acp] => (3R)-3-Hydroxyoctanoyl-[acyl-carrier protein]. (3R)-3-Hydroxyoctanoyl-[acyl-carrier protein] + NADP+ <=> 3-Oxooctanoyl-[acp] + NADPH + H+ (R04536, EC 1.1.1.100). Catalysed by 3-oxoacyl-[acyl-carrier protein] reductase: fabG.
(11) (3R)-3-Hydroxyoctanoyl-[acyl-carrier protein] => trans-Oct-2-enoyl-[acp]. (3R)-3-Hydroxyoctanoyl-[acyl-carrier protein] <=> trans-Oct-2-enoyl-[acp] + H2O (R04537, EC 4.2.1.59). Catalysed by UDP-3-O-[3-hydroxymyristoyl] N-acetylglucosamine deacetylase / 3-hydroxyacyl-[acyl-carrier-protein] dehydratase: fabZ.
(12) trans-Oct-2-enoyl-[acp] => Octanoyl-[acp]. Octanoyl-[acp] + NAD+ <=> trans-Oct-2-enoyl-[acp] + NADH + H+ (R04958, EC 1.3.1.9). Catalysed by enoyl-[acyl-carrier protein] reductase I: fabI. Alternatively: Octanoyl-[acp] + NADP+ <=> trans-Oct-2-enoyl-[acp] + NADPH + H+ (R04959, EC 1.3.1.10). Catalysed by enoyl-[acyl-carrier protein] reductase I: fabI.
(13) Octanoyl-[acp] + Malonyl-[acyl-carrier protein] => 3-Oxodecanoyl-[acp]. Octanoyl-[acp] + Malonyl-[acyl-carrier protein] <=> 3-Oxodecanoyl-[acp] + CO2 + Acyl-carrier protein (R04960, EC 2.3.1.179). Catalysed by 3-oxoacyl-[acyl-carrier-protein] synthase II: fabF.
(14) 3-Oxodecanoyl-[acp] => (3R)-3-Hydroxydecanoyl-[acyl-carrier protein]. (3R)-3-Hydroxydecanoyl-[acyl-carrier protein] + NADP+ <=> 3-Oxodecanoyl-[acp] + NADPH (R04534, EC 1.1.1.100). Catalysed by 3-oxoacyl-[acyl-carrier protein] reductase: fabG.
(15) (3R)-3-Hydroxydecanoyl-[acyl-carrier protein] => trans-Dec-2-enoyl-[acp]. (3R)-3-Hydroxydecanoyl-[acyl-carrier protein] <=> trans-Dec-2-enoyl-[acp] + H2O (R04535, EC 4.2.1.59). Catalysed by UDP-3-O-[3-hydroxymyristoyl] N-acetylglucosamine deacetylase / 3-hydroxyacyl-[acyl-carrier-protein] dehydratase: fabZ.
(16) trans-Dec-2-enoyl-[acp] => Decanoyl-[acp]. Decanoyl-[acp] + NAD+ <=> trans-Dec-2-enoyl-[acp] + NADH + H+ (R04961, EC 1.3.1.9). Catalysed by enoyl-[acyl-carrier protein] reductase I: fabI. Alternatively: Decanoyl-[acp] + NADP+ <=> trans-Dec-2-enoyl-[acp] + NADPH + H+ (R04962, EC 1.3.1.10). Catalysed by enoyl-[acyl-carrier protein] reductase I: fabI.
(17) Decanoyl-[acp] + Malonyl-[acyl-carrier protein] => 3-Oxododecanoyl-[acp]. Decanoyl-[acp] + Malonyl-[acyl-carrier protein] <=> 3-Oxododecanoyl-[acp] + CO2 + Acyl-carrier protein (R04963, EC 2.3.1.179). Catalysed by 3-oxoacyl-[acyl-carrier-protein] synthase II: fabF.
(18) 3-Oxododecanoyl-[acp] => (3R)-3-Hydroxydodecanoyl-[acyl-carrier protein]. (3R)-3-Hydroxydodecanoyl-[acyl-carrier protein] + NADP+ <=> 3-Oxododecanoyl-[acp] + NADPH + H+ (R04964, EC 1.1.1.100). Catalysed by 3-oxoacyl-[acyl-carrier protein] reductase: fabG.
(19) (3R)-3-Hydroxydodecanoyl-[acyl-carrier protein] => trans-Dodec-2-enoyl-[acp]. (3R)-3-Hydroxydodecanoyl-[acyl-carrier protein] <=> trans-Dodec-2-enoyl-[acp] + H2O (R04965, EC 4.2.1.59). Catalysed by UDP-3-O-[3-hydroxymyristoyl] N-acetylglucosamine deacetylase / 3-hydroxyacyl-[acyl-carrier-protein] dehydratase: fabZ.
(20) trans-Dodec-2-enoyl-[acp] => Dodecanoyl-[acyl-carrier protein]. Dodecanoyl-[acyl-carrier protein] + NAD+ <=> trans-Dodec-2-enoyl-[acp] + NADH + H+ (R04724, EC 1.3.1.9). Catalysed by enoyl-[acyl-carrier protein] reductase I: fabI. Alternatively: Dodecanoyl-[acyl-carrier protein] + NADP+ <=> trans-Dodec-2-enoyl-[acp] + NADPH + H+ (R04725, EC 1.3.1.10). Catalysed by enoyl-[acyl-carrier protein] reductase I: fabI.
(21) Dodecanoyl-[acyl-carrier protein] + Malonyl-[acyl-carrier protein] => 3-Oxotetradecanoyl-[acp]. Dodecanoyl-[acyl-carrier protein] + Malonyl-[acyl-carrier protein] <=> 3-Oxotetradecanoyl-[acp] + CO2 + Acyl-carrier protein (R04726, EC 2.3.1.179). Catalysed by 3-oxoacyl-[acyl-carrier-protein] synthase II: fabF.
(22) 3-Oxotetradecanoyl-[acp] => (3R)-3-Hydroxytetradecanoyl-[acyl-carrier protein]. (3R)-3-Hydroxytetradecanoyl-[acyl-carrier protein] + NADP+ <=> 3-Oxotetradecanoyl-[acp] + NADPH + H+ (R04566, EC 1.1.1.100). Catalysed by 3-oxoacyl-[acyl-carrier protein] reductase: fabG.
(23) (3R)-3-Hydroxytetradecanoyl-[acyl-carrier protein] => trans-Tetradec-2-enoyl-[acp]. (3R)-3-Hydroxytetradecanoyl-[acyl-carrier protein] <=> trans-Tetradec-2-enoyl-[acp] + H2O (R04568, EC 4.2.1.59). Catalysed by UDP-3-O-[3-hydroxymyristoyl] N-acetylglucosamine deacetylase / 3-hydroxyacyl-[acyl-carrier-protein] dehydratase: fabZ.
(24) trans-Tetradec-2-enoyl-[acp] => Tetradecanoyl-[acp]. Tetradecanoyl-[acp] + NAD+ <=> trans-Tetradec-2-enoyl-[acp] + NADH + H+ (R04966, EC 1.3.1.9). Catalysed by enoyl-[acyl-carrier protein] reductase I: fabI. Alternatively: Tetradecanoyl-[acp] + NADP+ <=> trans-Tetradec-2-enoyl-[acp] + NADPH + H+ (R04967, EC 1.3.1.10). Catalysed by enoyl-[acyl-carrier protein] reductase I: fabI.
(25) Tetradecanoyl-[acp] + Malonyl-[acyl-carrier protein] => 3-Oxohexadecanoyl-[acp]. Tetradecanoyl-[acp] + Malonyl-[acyl-carrier protein] <=> 3-Oxohexadecanoyl-[acp] + CO2 + Acyl-carrier protein (R04968, EC 2.3.1.179). Catalysed by 3-oxoacyl-[acyl-carrier-protein] synthase II: fabF.
(26) 3-Oxohexadecanoyl-[acp] => (3R)-3-Hydroxypalmitoyl-[acyl-carrier protein]. (3R)-3-Hydroxypalmitoyl-[acyl-carrier protein] + NADP+ <=> 3-Oxohexadecanoyl-[acp] + NADPH + H+ (R04543, EC 1.1.1.100). Catalysed by 3-oxoacyl-[acyl-carrier protein] reductase: fabG.
(27) (3R)-3-Hydroxypalmitoyl-[acyl-carrier protein] => trans-Hexadec-2-enoyl-[acp]. (3R)-3-Hydroxypalmitoyl-[acyl-carrier protein] <=> trans-Hexadec-2-enoyl-[acp] + H2O (R04544, EC 4.2.1.59). Catalysed by UDP-3-O-[3-hydroxymyristoyl] N-acetylglucosamine deacetylase / 3-hydroxyacyl-[acyl-carrier-protein] dehydratase: fabZ.
(28) trans-Hexadec-2-enoyl-[acp] => Hexadecanoyl-[acp]. Hexadecanoyl-[acp] + NAD+ <=> trans-Hexadec-2-enoyl-[acp] + NADH + H+ (R04969, EC 1.3.1.9). Catalysed by enoyl-[acyl-carrier protein] reductase I: fabI. Alternatively: Hexadecanoyl-[acp] + NADP+ <=> trans-Hexadec-2-enoyl-[acp] + NADPH + H+ (R04970, EC 1.3.1.10). Catalysed by enoyl-[acyl-carrier protein] reductase I: fabI.

Reaction sequence 2 (genes listed for only part of it)
(1) Acetyl-CoA => Malonyl-CoA. ATP + Acetyl-CoA + HCO3- <=> ADP + Orthophosphate + Malonyl-CoA (R00742, EC 6.4.1.2). Catalysed by acetyl-CoA carboxylase, biotin carboxylase subunit: accC (MFUM_2090); acetyl-CoA carboxylase carboxyl transferase subunit alpha: accA (MFUM_0844); acetyl-CoA carboxylase carboxyl transferase subunit beta: accD (MFUM_0825); acetyl-CoA carboxylase biotin carboxyl carrier protein: MFUM_0855.
(2) Malonyl-CoA => Malonyl-[acyl-carrier protein]. Malonyl-CoA + Acyl-carrier protein <=> CoA + Malonyl-[acyl-carrier protein] (R01626, EC 2.3.1.39). Catalysed by [acyl-carrier-protein] S-malonyltransferase: MFUM_0695.
(3) From the substrate of step 1: Acetyl-CoA => Acetyl-[acyl-carrier protein]. Reaction R01624. No gene is listed for this step.
(4) Acetyl-[acyl-carrier protein] + Malonyl-[acyl-carrier protein] => Acetoacetyl-[acp]. Reaction R04355 (fabF), as in step 1 of reaction sequence 1.
* Alternative to steps 3-4: Acetyl-CoA + Malonyl-[acyl-carrier protein] => Acetoacetyl-[acp]. Acetyl-CoA + Malonyl-[acyl-carrier protein] <=> Acetoacetyl-[acp] + CoA + CO2 (R10707, EC 2.3.1.180). Catalysed by 3-oxoacyl-[acyl-carrier-protein] synthase III: fabH (MFUM_1431).

Further reactions
* Hexadecanoyl-[acp] => 3-Oxostearoyl-[acp]. Hexadecanoyl-[acp] + Malonyl-[acyl-carrier protein] <=> 3-Oxostearoyl-[acp] + Acyl-carrier protein + CO2 (R07762, EC 2.3.1.179). Catalysed by 3-oxoacyl-[acyl-carrier-protein] synthase II: fabF.
* 3-Oxostearoyl-[acp] => (3R)-3-Hydroxyoctadecanoyl-[acyl-carrier protein]. 3-Oxostearoyl-[acp] + NADPH + H+ <=> (3R)-3-Hydroxyoctadecanoyl-[acyl-carrier protein] + NADP+ (R07763, EC 1.1.1.100). Catalysed by 3-oxoacyl-[acyl-carrier protein] reductase: fabG.
* (2E)-Octadecenoyl-[acp] => Octadecanoyl-[acyl-carrier protein]. (2E)-Octadecenoyl-[acp] + NADH + H+ <=> Octadecanoyl-[acyl-carrier protein] + NAD+ (R07765, EC 1.3.1.9). Catalysed by enoyl-[acyl-carrier protein] reductase I: fabI.

The pathway described above: Fatty acid metabolism - Candidatus Methylacidiphilum fumarolicum
KEGG pathway mfh01212
Class: Pathway map

Modules complete in this genome
* Fatty acid biosynthesis, initiation (M00082)
* Fatty acid biosynthesis, elongation (M00083)
